Lreu_ca_standardlized (Lactobacillus_reuteri_MM41A_GEM): Nucleotide Metabolism
Organism: Limosilactobacillus reuteri
3 reactions and 3 genes.
The model file names no subsystems; reactions are grouped by the subsystem or pathway that their identifiers have in BiGG, VMH, KEGG or MetaCyc, so a group may be only a fragment of its pathway.

- AMP + Inorganic triphosphate ⇌ ADP + Diphosphate in the cytosol. Adenylate kinase (Inorganic triphosphate) (EC 2.7.4.3), encoded by G_MBLCLPDI_01614.
- CMP + H2O + H+ → Ammonium + UMP in the cytosol. CMP deaminase (EC 3.5.4.12), encoded by G_MBLCLPDI_00726.
- ATP + Ammonium + UTP → ADP + CTP + 2 H+ + Phosphate in the cytosol. CTP synthase  NH3 (EC 6.3.4.2), encoded by G_MBLCLPDI_00248.

Genes: G_MBLCLPDI_01614, G_MBLCLPDI_00726, G_MBLCLPDI_00248